Pathway: Cationic antimicrobial peptide (CAMP) resistance - Escherichia coli KO11FL
KEGG pathway ekf01503
Organism: Escherichia coli KO11FL (Prokaryotes > Bacteria > Enterobacteria > Escherichia)
Genes are placed on KEGG's reference pathway by orthology. The organism may not use every step.
Class: Human Diseases > Drug resistance: antimicrobial

## Interactions and regulation (reference wiring, genes placed by orthology)
* C18G peptide activates phoQ.
* phoQ activates phoP.
* phoP induces expression of pagP, arnB, arnC, arnA, arnD, arnT, arnE, arnF and pmrD.
* pmrD activates basR.
* basR induces expression of arnB, arnC, arnA, arnD, arnT, arnE, arnF and eptA.
* basS activates basR.
* sapA binds sapB.
* sapD binds sapB.
* sapF binds sapC.
* nlpE activates cpxA.
* cpxA activates cpxR.
* cpxR induces expression of amiB/amiA/amiC, KO11_17155 [ldtA_B_C_E], degP, dsbA, ppiA and marA.
* marA induces expression of acrA, acrB and tolC.
* acrA binds acrB.
* The complex of acrA + acrB binds tolC.
* lpxA activates KDO2-lipid A.

## Genes
* phoQ (KO11_17075): sensor protein PhoQ [K07637; EC 2.7.13.3]
* phoP (KO11_17070): DNA-binding transcriptional regulator PhoP [K07660]
* eptB (KO11_05020): phosphoethanolamine transferase [K12975; EC 2.7.8.42]
* pagP (KO11_20555): phospholipid:lipid A palmitoyltransferase [K12973; EC 2.3.1.251]
* arnB (KO11_11420): UDP-4-amino-4-deoxy-L-arabinose--oxoglutarate aminotransferase [K07806; EC 2.6.1.87]
* arnC (KO11_11415): undecaprenyl phosphate 4-deoxy-4-formamido-L-arabinose transferase [K10012; EC 2.4.2.53]
* arnA (KO11_11410): bifunctional UDP-glucuronic acid decarboxylase/UDP-4-amino-4-deoxy-L-arabinose formyltransferase [K10011; EC 2.1.2.13, 1.1.1.305]
* arnD (KO11_11405): 4-deoxy-4-formamido-L-arabinose-phosphoundecaprenol deformylase ArnD [K13014; EC 3.5.1.-]
* arnT (KO11_11400): 4-amino-4-deoxy-L-arabinose transferase [K07264; EC 2.4.2.43]
* arnE (KO11_11395): 4-amino-4-deoxy-L-arabinose-phosphoundecaprenol flippase subunit ArnE [K12962]
* arnF (KO11_11390): 4-amino-4-deoxy-L-arabinose-phosphoundecaprenol flippase subunit ArnF [K12963]
* pmrD (KO11_11385): signal transduction protein PmrD [K19238]
* basS (KO11_01775): sensor protein BasS/PmrB [K07643; EC 2.7.13.3]
* basR (KO11_01770): DNA-binding transcriptional regulator BasR [K07771]
* eptA (KO11_01765): putative metal dependent hydrolase [K03760; EC 2.7.8.43]
* sapA (KO11_16340): antimicrobial peptide ABC transporter periplasmic binding protein SapA [K19226]
* sapB (KO11_16345): antimicrobial peptide ABC transporter permease SapB [K19227]
* sapC (KO11_16350): antimicrobial peptide ABC transporter permease SapC [K19228]
* sapD (KO11_16355): antimicrobial peptide ABC transporter ATP-binding protein [K19229]
* sapF (KO11_16360): antimicrobial peptide ABC system ATP-binding protein SapF [K19230]
* nlpE (KO11_00935): lipoprotein involved with copper homeostasis and adhesion [K06079]
* cpxA (KO11_03020): two-component sensor protein [K07640; EC 2.7.13.3]
* cpxR (KO11_03015): DNA-binding transcriptional regulator CpxR [K07662]
* amiB (KO11_22470): N-acetylmuramoyl-l-alanine amidase II [K01448; EC 3.5.1.28]
* amiA (KO11_10640): N-acetylmuramoyl-l-alanine amidase I [K01448; EC 3.5.1.28]
* amiC (KO11_08720): N-acetylmuramoyl-L-alanine amidase [K01448; EC 3.5.1.28]
* KO11_17155: hypothetical protein [K19236]
* degP (KO11_00785): serine endoprotease [K04771; EC 3.4.21.107]
* dsbA (KO11_04285): periplasmic protein disulfide isomerase I [K03673; EC 1.8.4.15]
* ppiA (KO11_05980): peptidyl-prolyl cis-trans isomerase A (rotamase A) [K03767; EC 5.2.1.8]
* marA (KO11_15510): DNA-binding transcriptional activator MarA [K13632]
* acrA (KO11_21265): multidrug efflux system transporter AcrA [K03585]
* acrB (KO11_21270): multidrug efflux system protein AcrB [K18138]
* tolC (KO11_07530): outer membrane channel protein [K12340]
* lpxA (KO11_00875): UDP-N-acetylglucosamine acyltransferase [K00677; EC 2.3.1.129]
